C5-Branched dibasic acid metabolism in Yarrowia lipolytica (strain CLIB 122 / E 150)
Subsystem of Path2Models BMID000000140996, a genome-scale metabolic model of Yarrowia lipolytica (strain CLIB 122 / E 150). It holds 1 reaction and 2 genes.
The model assigns no subsystems; reactions are grouped by the KEGG pathway of their KEGG reaction, so a group may be only a fragment of its pathway. Arrows are two-way because the pipeline did not curate directions.

reaction | equation | compartment | EC | gene rule | PMID
pyruvate:pyruvate acetaldehydetransferase (decarboxylating) | H(+) + 2 pyruvate ⇌ CO(2) + 2-acetyllactate | intracellular | 2.2.1.6, 4.1.3.18 | YALI0C00253g or YALI0C09636g | -